Glycerolipid metabolism in Vibrio genomosp F6 str FF 238
Subsystem of EMBL GEMs Vibrio genomosp F6 str FF 238, a genome-scale metabolic model of Vibrio genomosp F6 str FF 238. It holds 3 reactions and 4 genes.
The model file names no subsystems; reactions are grouped by the subsystem or pathway that their identifiers have in BiGG, VMH, KEGG or MetaCyc, so a group may be only a fragment of its pathway.

- D-Glyceraldehyde + H+ + Nicotinamide adenine dinucleotide phosphate - reduced → Glycerol + Nicotinamide adenine dinucleotide phosphate in the cytosol. Alcohol dehydrogenase  glycerol  NADP (EC 1.1.1.72), encoded by WP_017053684.1.
- ATP + Dihydroxyacetone → ADP + Dihydroxyacetone phosphate + H+ in the cytosol. Dihydroxyacetone kinase (EC 2.7.1.29), encoded by WP_017053248.1.
- D-Glyceraldehyde + H2O + Nicotinamide adenine dinucleotide → (R)-Glycerate + 2 H+ + Nicotinamide adenine dinucleotide - reduced in the cytosol. D-Glyceraldehyde dehydrogenase (EC 1.2.1.3), encoded by WP_017054613.1 or WP_040887120.1.

Genes: WP_017053684.1, WP_017053248.1, WP_017054613.1, WP_040887120.1